One subsystem of Arabidopsis (sysbiolux/ISB705MetabolicNetworkModeling), a genome-scale metabolic model of Arabidopsis thaliana: 15 reactions and 7 genes.
The model file names no subsystems; reactions are grouped by the subsystem or pathway that their identifiers have in BiGG, VMH, KEGG or MetaCyc, so a group may be only a fragment of its pathway.

- H+ + NADPH + Campest-4-en-3-one <=> NADP+ + 5alpha-Campestan-3-one in the cytoplasm. Campest-4-en-3-one,NADPH:steroid 5alpha-reductase, encoded by DET2.
- H2O + NADP+ + 22alpha-Hydroxy-5alpha-campestan-3-one <=> H+ + Oxygen + NADPH + 5alpha-Campestan-3-one in the cytoplasm. 5alpha-Campestan-3-one,NADPH:brassinosteroid C22alpha-hydroxylase, encoded by DWF4.
- H+ + Oxygen + NADPH + 6-Oxocampestanol <=> H2O + NADP+ + Cathasterone in the cytoplasm. 6-Oxocampestanol,NADPH:brassinosteroid C22alpha-hydroxylase, encoded by DWF4.
- Oxygen + Cathasterone + Hydrogen-donor <=> H2O + Hydrogen-acceptor + Teasterone in the cytoplasm. 6-Deoxo-cathasterone:brassinosteroid C23alpha-hydroxylase, encoded by CPD.
- H2O + NADP+ + 22alpha-Hydroxy-campesterol <=> H+ + Oxygen + NADPH + Campesterol in the cytoplasm. Campesterol,NADPH:brassinosteroid C22alpha-hydroxylase, encoded by DWF4.
- NADP+ + 22alpha-Hydroxy-5alpha-campestan-3-one <=> H+ + NADPH + 22alpha-Hydroxy-campest-4-en-3-one in the cytoplasm. 22alpha-Hydroxy-campest-4-en-3-one,NADPH:steroid 5alpha-reductase, encoded by DET2.
- H+ + Oxygen + NADPH + Campest-4-en-3-one <=> H2O + NADP+ + 22alpha-Hydroxy-campest-4-en-3-one in the cytoplasm. Campest-4-en-3-one,NADPH:brassinosteroid C22alpha-hydroxylase, encoded by DWF4.
- Oxygen + 6-Deoxocastasterone <=> H2O + 6alpha-Hydroxy-castasterone in the cytoplasm. 6-Deoxocastasterone:brassinosteroid C6-oxidase, encoded by BR6OX2 or BR6OX1.
- Castasterone <=> 6alpha-Hydroxy-castasterone in the cytoplasm. 6-Deoxocastasterone:brassinosteroid C6-oxidase, encoded by BR6OX2 or BR6OX1.
- H+ + Oxygen + NADPH + Campestanol <=> H2O + NADP+ + 6-Deoxocathasterone in the cytoplasm. Campesterol,NADPH:brassinosteroid C22alpha-hydroxylase, encoded by DWF4.
- H2O + 6-Deoxoteasterone <=> Oxygen + 6-Deoxocathasterone in the cytoplasm. 6-Deoxocathasterone:brassinosteroid C23alpha-hydroxylase, encoded by CPD.
- 22alpha-Hydroxy-5alpha-campestan-3-one <=> 3-Dehydro-6-deoxoteasterone in the cytoplasm. bromoxynil,NADPH:oxygen oxidoreductase, encoded by CYP78A8.
- 3-Dehydro-6-deoxoteasterone <=> 6-Deoxoteasterone in the cytoplasm. 6-Deoxoteasterone:brassinosteroid C3-oxidoreductase, encoded by CYP90D1.
- 3-Dehydro-6-deoxoteasterone <=> 6-Deoxotyphasterol in the cytoplasm. L-cysteine:[ThiI] sulfurtransferase, encoded by CYP78A8.
- Oxygen + 6-Deoxotyphasterol <=> H2O + Typhasterol in the cytoplasm. 6-Deoxotyphasterol:brassinosteroid C6-oxidase, encoded by BR6OX2 or BR6OX1.

Subsystem: Brassinosteroid biosynthesis